Folate metabolism in Listeria monocytogenes
Subsystem of Listeria_monocytogenes_FSL_R2_561 (opencobra/cobratoolbox), a genome-scale metabolic model of Listeria monocytogenes. It holds 26 reactions and 21 genes.

1. 4-amino-4-deoxychorismate synthase, EC 2.6.1.85
   chorismate + L-glutamine → 4-amino-4-deoxychorismate + L-glutamate(1-)  (cytosol)
   Genes: (393126.8.peg.2857 or 393126.8.peg.2856) or 393126.8.peg.2855 or 393126.8.peg.1713

2. 4-aminobenzoate synthase, EC 4.1.3.38
   4-amino-4-deoxychorismate → 4-Aminobenzoate + H+ + pyruvate  (cytosol)
   Genes: 393126.8.peg.2857 or 393126.8.peg.2856

3. dihydropteroate synthase
   2-Amino-4-hydroxy-6-hydroxymethyl-7,8-dihydropteridine + 4-Aminobenzoate → Dihydropteroate + H2O  (cytosol)
   Genes: 393126.8.peg.226 or 393126.8.peg.227

4. dihydrofolate synthase, EC 6.3.2.12, 6.3.2.17
   ATP + Dihydropteroate + L-glutamate(1-) → ADP + 7,8-Dihydrofolate + H+ + phosphate  (cytosol)
   Genes: 393126.8.peg.1631 and 393126.8.peg.1631

5. dihydrofolate reductase
   7,8-Dihydrofolate + NADP+ ⇌ Folate + NADPH  (cytosol)
   Genes: 393126.8.peg.2666 or 393126.8.peg.1959

6. Dihydrofolate Reductase, EC 1.5.1.3
   7,8-Dihydrofolate + H+ + NADPH ⇌ NADP+ + 5,6,7,8-Tetrahydrofolate  (cytosol)
   Genes: 393126.8.peg.2666 or 393126.8.peg.1959

7. Folylpolyglutamate Synthetase
   ATP + 4 L-glutamate(1-) + 5,6,7,8-Tetrahydrofolate → pentaglutamyl folate (THF) + ADP + 3 H2O + H+ + phosphate  (cytosol)
   Genes: 393126.8.peg.632

8. TetrahydrofolateL-glutamate gamma-ligase (ADP-forming), EC 6.3.2.17
   ATP + L-glutamate(1-) + 5,6,7,8-Tetrahydrofolate → ADP + H+ + phosphate + Tetrahydrofolyl-[Glu](2)  (cytosol)
   Genes: 393126.8.peg.1631 and 393126.8.peg.1631

9. Formate-Tetrahydrofolate Ligase
   ATP + Formate + 5,6,7,8-Tetrahydrofolate → 10-Formyltetrahydrofolate + ADP + phosphate  (cytosol)
   Genes: 393126.8.peg.1962

10. Folylpolyglutamate Synthetase (10Fthf)
   10-Formyltetrahydrofolate + ATP + 4 L-glutamate(1-) → 10-formyltetrahydrofolate-[Glu](5) + ADP + 3 H2O + H+ + phosphate  (cytosol)
   Genes: 393126.8.peg.1631 and 393126.8.peg.1631

11. Methenyltetrahydrofolate Cyclohydrolase, EC 1.5.1.15, 3.5.4.9
   H2O + 5,10-Methenyltetrahydrofolate ⇌ 10-Formyltetrahydrofolate + H+  (cytosol)
   Genes: (393126.8.peg.1437 and 393126.8.peg.1437) or 393126.8.peg.1962

12. dihydropteroate synthase, EC 2.5.1.15
   4-Aminobenzoate + 6-hydroxymethyl-dihydropterin pyrophosphate → Dihydropteroate + Diphosphate  (cytosol)
   Genes: 393126.8.peg.3001 or 393126.8.peg.3002

13. dihydropteroate synthase, EC 2.5.1.15
   2-Amino-4-hydroxy-6-hydroxymethyl-7,8-dihydropteridine diphosphate + 4-Aminobenzoate → Dihydropteroate + Diphosphate  (cytosol)
   Genes: 393126.8.peg.226 or 393126.8.peg.227

14. alkaline phosphatase (Dihydroneopterin), EC 3.1.3.1
   7,8-dihydroneopterin 3-triphosphate(4-) + 3 H2O → Dihydroneopterin + 2 H+ + 3 phosphate  (cytosol)

15. dihydroneopterin aldolase
   Dihydroneopterin → 2-Amino-4-hydroxy-6-hydroxymethyl-7,8-dihydropteridine + glycolaldehyde  (cytosol)
   Genes: 393126.8.peg.228

16. 2-amino-4-hydroxy-6-hydroxymethyldihydropteridine diphosphokinase
   2-Amino-4-hydroxy-6-hydroxymethyl-7,8-dihydropteridine + ATP → 2-Amino-4-hydroxy-6-hydroxymethyl-7,8-dihydropteridine diphosphate + AMP + H+  (cytosol)
   Genes: 393126.8.peg.229

17. dihydroneopterin aldolase
   Dihydroneopterin → 6-hydroxymethyl dihydropterin + glycolaldehyde  (cytosol)
   Genes: 393126.8.peg.3000

18. 6-hydroxymethyl-dihydropterin pyrophosphokinase, EC 2.7.6.3
   6-hydroxymethyl dihydropterin + ATP → 6-hydroxymethyl-dihydropterin pyrophosphate + AMP + H+  (cytosol)
   Genes: 393126.8.peg.2999

19. 5-Formethyltetrahydrofolate Cyclo-Ligase, EC 6.3.3.2
   5-formyltetrahydrofolate(2-) + ATP → ADP + 5,10-Methenyltetrahydrofolate + phosphate  (cytosol)
   Genes: 393126.8.peg.1413

20. Methylenetetrahydrofolate Dehydrogenase (NADP), EC 1.5.1.5
   5,10-Methylenetetrahydrofolate + NADP+ ⇌ 5,10-Methenyltetrahydrofolate + NADPH  (cytosol)
   Genes: 393126.8.peg.1437 and 393126.8.peg.1437

21. methylenetetrahydrofolate reductase NADPH2
   5-Methyltetrahydrofolate + NADP+ ⇌ 2 H+ + 5,10-Methylenetetrahydrofolate + NADPH  (cytosol)
   Genes: 393126.8.peg.1761

22. 5-Methyltetrahydrofolate:NAD+ Oxidoreductase / Ec:1.5.1.20
   5-Methyltetrahydrofolate + NAD+ ⇌ 2 H+ + 5,10-Methylenetetrahydrofolate + NADH  (cytosol)
   Genes: 393126.8.peg.1761

23. GTP 7, 8-8, 9-Dihydrolase, EC 3.5.4.16
   GTP + H2O → Formamidopyrimidine nucleoside triphosphate  (cytosol)
   Genes: 393126.8.peg.2018

24. Formamidopyrimidine Nucleoside Triphosphate 7, 8-8, 9-Dihydrolase, EC 3.5.4.16
   Formamidopyrimidine nucleoside triphosphate + H2O → 2,5-Diaminopyrimidine nucleoside triphosphate + Formate + H+  (cytosol)
   Genes: 393126.8.peg.2018

25. GTP 7, 8-8, 9-Dihydrolase, EC 3.5.4.16
   2,5-Diaminopyrimidine nucleoside triphosphate → 2,5-Diamino-6-(5-triphosphoryl-3,4-trihydroxy-2-oxopentyl)- amino-4-oxopyrimidine  (cytosol)
   Genes: 393126.8.peg.2018

26. 2-Amino-4-Hydroxy-6- (Erythro-1, 2, 3-Trihydroxypropyl) Dihydropteridine Triphosphate 7, 8-8, 9-Dihydrolase, EC 3.5.4.16
   7,8-dihydroneopterin 3-triphosphate(4-) + H2O → 2,5-Diamino-6-(5-triphosphoryl-3,4-trihydroxy-2-oxopentyl)- amino-4-oxopyrimidine  (cytosol)
   Genes: 393126.8.peg.2018

Genes: 393126.8.peg.2857, 393126.8.peg.2856, 393126.8.peg.2855, 393126.8.peg.1713, 393126.8.peg.2666, 393126.8.peg.1959, 393126.8.peg.1631, 393126.8.peg.228, 393126.8.peg.3000, 393126.8.peg.226, 393126.8.peg.227, 393126.8.peg.3001, 393126.8.peg.3002, 393126.8.peg.632, 393126.8.peg.1413, 393126.8.peg.1962, 393126.8.peg.229, 393126.8.peg.2999, 393126.8.peg.1761, 393126.8.peg.1437, 393126.8.peg.2018